Pathway: Pantothenate and CoA biosynthesis - Salmonella enterica subsp. enterica serovar Gallinarum/pullorum RKS5078
KEGG pathway sel00770
Organism: Salmonella enterica subsp. enterica serovar Gallinarum/pullorum RKS5078 (Prokaryotes > Bacteria > Enterobacteria > Salmonella)
Projected from a reference pathway through KEGG orthologs, so not all of it need apply to this organism.
Class: Metabolism > Metabolism of cofactors and vitamins

Pantothenate biosynthesis, valine/L-aspartate => pantothenate (module M00119, complete in this genome):
1) L-Valine <=> 3-Methyl-2-oxobutanoic acid. L-Valine + 2-Oxoglutarate <=> 3-Methyl-2-oxobutanoic acid + L-Glutamate (R01214, EC 2.6.1.42). Catalysed by branched-chain amino acid aminotransferase: ilvE (SPUL_3521).
2) 3-Methyl-2-oxobutanoic acid => 2-Dehydropantoate. 5,10-Methylenetetrahydrofolate + 3-Methyl-2-oxobutanoic acid + H2O <=> Tetrahydrofolate + 2-Dehydropantoate (R01226, EC 2.1.2.11). Catalysed by 3-methyl-2-oxobutanoate hydroxymethyltransferase: panB (SPUL_0198).
3) 2-Dehydropantoate <=> (R)-Pantoate. (R)-Pantoate + NADP+ <=> 2-Dehydropantoate + NADPH + H+ (R02472, EC 1.1.1.169). Catalysed by 2-dehydropantoate 2-reductase: SPUL_0300, apbA (SPUL_2533).
4) New starting compound: L-Aspartate => beta-Alanine. L-Aspartate <=> beta-Alanine + CO2 (R00489, EC 4.1.1.11). Catalysed by aspartate 1-decarboxylase: panD (SPUL_0196).
5) (R)-Pantoate + beta-Alanine => Pantothenate. ATP + (R)-Pantoate + beta-Alanine <=> AMP + Diphosphate + Pantothenate (R02473, EC 6.3.2.1). Catalysed by pantoate--beta-alanine ligase: panC (SPUL_0197).

Coenzyme A biosynthesis, pantothenate => CoA (module M00120, complete in this genome):
1) Pantothenate => D-4'-Phosphopantothenate. ATP + Pantothenate <=> ADP + D-4'-Phosphopantothenate (R03018, EC 2.7.1.33). Catalysed by type I pantothenate kinase: coaA (SPUL_3442).
2) D-4'-Phosphopantothenate => (R)-4'-Phosphopantothenoyl-L-cysteine. CTP + D-4'-Phosphopantothenate + L-Cysteine <=> CMP + Diphosphate + (R)-4'-Phosphopantothenoyl-L-cysteine (R04231, EC 6.3.2.5). Catalysed by phosphopantothenoylcysteine decarboxylase / phosphopantothenate---cysteine ligase: SPUL_3834.
3) (R)-4'-Phosphopantothenoyl-L-cysteine => Pantetheine 4'-phosphate. (R)-4'-Phosphopantothenoyl-L-cysteine <=> Pantetheine 4'-phosphate + CO2 (R03269, EC 4.1.1.36). Catalysed by phosphopantothenoylcysteine decarboxylase / phosphopantothenate---cysteine ligase: SPUL_3834.
4) Pantetheine 4'-phosphate <=> Dephospho-CoA. ATP + Pantetheine 4'-phosphate <=> Diphosphate + Dephospho-CoA (R03035, EC 2.7.7.3). Catalysed by pantetheine-phosphate adenylyltransferase: kdtB (SPUL_3839).
5) Dephospho-CoA => CoA. ATP + Dephospho-CoA <=> ADP + CoA (R00130, EC 2.7.1.24). Catalysed by dephospho-CoA kinase: SPUL_0150.

Further reactions:
- Pantetheine 4'-phosphate <=> Dephospho-CoA. Dephospho-CoA + H2O <=> Pantetheine 4'-phosphate + AMP (R03036, EC 3.6.1.9). Catalysed by nucleoside triphosphate diphosphatase: SPUL_2956.
- CoA + Apo-[acyl-carrier protein] => Acyl-carrier protein + Adenosine 3',5'-bisphosphate. CoA + Apo-[acyl-carrier protein] <=> Adenosine 3',5'-bisphosphate + Acyl-carrier protein (R01625, EC 2.7.8.7, 2.7.8.-). Catalysed by holo-[acyl-carrier protein] synthase: acpS (SPUL_0296); enterobactin synthetase component D / holo-[acyl-carrier protein] synthase: entD (SPUL_2383); 4'-phosphopantetheinyl transferase: SPUL_3992.
- Acyl-carrier protein => Pantetheine 4'-phosphate + Apo-[acyl-carrier protein]. Acyl-carrier protein + H2O <=> Pantetheine 4'-phosphate + Apo-[acyl-carrier protein] (R01623, EC 3.1.4.14). Catalysed by acyl carrier protein phosphodiesterase: SPUL_2566.
- Pyruvate => (S)-2-Acetolactate. (S)-2-Acetolactate + CO2 <=> 2 Pyruvate (R00226, EC 2.2.1.6). Catalysed by acetolactate synthase I/II/III large subunit: ilvB (SPUL_3771); acetolactate synthase I/III small subunit: ilvH (SPUL_0124), ilvN (SPUL_3772); acetolactate synthase II small subunit: ilvM (SPUL_3522).
- (S)-2-Acetolactate => (R)-2,3-Dihydroxy-3-methylbutanoate. (R)-2,3-Dihydroxy-3-methylbutanoate + NADP+ <=> (S)-2-Acetolactate + NADPH + H+ (R04439, EC 1.1.1.86). Catalysed by ketol-acid reductoisomerase: ilvC (SPUL_3515).
- (R)-2,3-Dihydroxy-3-methylbutanoate => 3-Methyl-2-oxobutanoic acid. (R)-2,3-Dihydroxy-3-methylbutanoate <=> 3-Methyl-2-oxobutanoic acid + H2O (R04441, EC 4.2.1.9). Catalysed by dihydroxy-acid dehydratase: ilvD (SPUL_3520), SPUL_4049.
- 5,6-Dihydrouracil <=> Uracil. 5,6-Dihydrouracil + NAD+ <=> Uracil + NADH + H+ (R00977, EC 1.3.1.1). Catalysed by dihydropyrimidine dehydrogenase (NAD+) subunit PreT: SPUL_0703; dihydropyrimidine dehydrogenase (NAD+) subunit PreA: yeiA (SPUL_0702).
- Pantetheine => Pantetheine 4'-phosphate. ATP + Pantetheine <=> ADP + Pantetheine 4'-phosphate (R02971, EC 2.7.1.33). Catalysed by type I pantothenate kinase: coaA.
- N-((R)-Pantothenoyl)-L-cysteine => (R)-4'-Phosphopantothenoyl-L-cysteine. ATP + N-((R)-Pantothenoyl)-L-cysteine <=> ADP + (R)-4'-Phosphopantothenoyl-L-cysteine (R04391, EC 2.7.1.33). Catalysed by type I pantothenate kinase: coaA.

Modules complete in this genome:
- Valine/isoleucine biosynthesis, pyruvate => valine / 2-oxobutanoate => isoleucine (M00019)
- Pantothenate biosynthesis, valine/L-aspartate => pantothenate (M00119)
- Coenzyme A biosynthesis, pantothenate => CoA (M00120)
